Chlorocyclohexane and chlorobenzene degradation in an organism or community that the file does not name
Subsystem of kegg_model (ArnaudBelcour/kegg2bipartitegraph), a genome-scale metabolic model of an organism or community that the file does not name. It holds 89 reactions and 41 genes.

1. 2,3,5,6-tetrachlorohydroquinone:NAD+ oxidoreductase (R11585)
   Tetrachlorohydroquinone + NAD+ => Chloranil + NADH + H+  (cytosol)
   Genes: K21607

2. rxn06711 (R04500)
   2-Chloro-2,5-dihydro-5-oxofuran-2-acetate => cis-4-Carboxymethylenebut-2-en-4-olide + Hydrochloric acid  (cytosol)

3. rxn03693 (R05392)
   trans-2-Chloro-4-carboxymethylenebut-2-en-1,4-olide + Hydrochloric acid => 2,5-Dichloro-cis,cis-muconate  (cytosol)
   Genes: K01860

4. rxn03779 (R05483)
   1,2,4-Trichlorobenzene + Hydrochloric acid => 1,3,4,6-Tetrachloro-1,4-cyclohexadiene  (cytosol)

5. 1,3,4,6-tetrachloro-1,4-cyclohexadiene chlorohydrolase (R05369)
   1,3,4,6-Tetrachloro-1,4-cyclohexadiene + H2O => 2,4,5-Trichloro-2,5-cyclohexadiene-1-ol + Hydrochloric acid  (cytosol)
   Genes: K01563

6. rxn06893 (R05267)
   Hydrochloric acid + Hydroquinone + Glutathione disulfide => Chlorohydroquinone + 2 Glutathione  (cytosol)
   Genes: K15239

7. glutathione disulfide:2,6-dichlorohydroquinone (chlorinating) (R05402)
   Tetrachlorohydroquinone + 2 Glutathione => 2,3,6-Trichlorohydroquinone + Glutathione disulfide + Hydrochloric acid  (cytosol)
   Genes: K15241

8. glutathione disulfide:2,6-dichlorohydroquinone (chlorinating) (R05403)
   2,3,6-Trichlorohydroquinone + 2 Glutathione => 2,6-Dichlorohydroquinone + Glutathione disulfide + Hydrochloric acid  (cytosol)
   Genes: K15241

9. rxn03708 (R05408)
   2,6-Dichlorohydroquinone + Oxygen + H2O => 2-Chloromaleylacetate + Hydrochloric acid  (cytosol)
   Genes: K15242

10. rxn06904 (R05355)
   2-Chloromaleylacetate + NADH => 2-Maleylacetate + NAD+ + Cl-  (cytosol)
   Genes: K00217

11. rxn03745 (R05445)
   2,6-Dichlorohydroquinone + H2O => 6-Chlorobenzene-1,2,4-triol + Hydrochloric acid  (cytosol)

12. rxn03581 (R05269)
   2,5-Dichlorohydroquinone + 2 Glutathione => Chlorohydroquinone + Glutathione disulfide + Hydrochloric acid  (cytosol)
   Genes: K15239

13. rxn03780 (R05484)
   2,4,5-Trichloro-2,5-cyclohexadiene-1-ol => 2,5-Dichlorophenol + Hydrochloric acid  (cytosol)

14. rxn03671 (R05370)
   2,4,5-Trichloro-2,5-cyclohexadiene-1-ol + H2O => 2,5-Dichloro-2,5-cyclohexadiene-1,4-diol + Hydrochloric acid  (cytosol)
   Genes: K01563

15. 2,5-dichloro-2,5-cyclohexadiene-1,4-diol:NAD+ oxidoreductase (R05243)
   2,5-Dichloro-2,5-cyclohexadiene-1,4-diol + NAD+ => 2,5-Dichlorohydroquinone + NADH + H+  (cytosol)
   Genes: K15237 or K15238

16. rxn03746 (R05446)
   2,5-Dichlorohydroquinone + FADH2 + Oxygen => 5-Chloro-2-hydroxy-p-benzoquinone + FAD + H2O + Cl-  (cytosol)
   Genes: K15245 or K15246

17. R11093
   5-Chloro-2-hydroxy-p-benzoquinone + NADH + H+ => 5-Chloro-1,2,4-trihydroxybenzene + NAD+  (cytosol)

18. 5-chloro-1,2,4-trihydroxybenzene chloride-lyase (R05388)
   5-Chloro-1,2,4-trihydroxybenzene => 2-Hydroxy-1,4-benzoquinone + Hydrochloric acid  (cytosol)

19. NADH:2-hydroxy-1,4-benzoquinone oxidoreductase (R05399)
   2-Hydroxy-1,4-benzoquinone + NADH + H+ => Benzene-1,2,4-triol + NAD+  (cytosol)
   Genes: K23529

20. benzene-1,2,4-triol:oxygen 1,2-oxidoreductase (decyclizing) (R03891)
   Benzene-1,2,4-triol + Oxygen => 2-Maleylacetate  (cytosol)
   Genes: K04098

21. 4-carboxymethylenebut-2-en-4-olide lactonohydrolase (R03893)
   cis-4-Carboxymethylenebut-2-en-4-olide + H2O => 2-Maleylacetate  (cytosol)
   Genes: K01061

22. phenol,NADPH:oxygen oxidoreductase (2-hydroxylating) (R06851)
   Hydroquinone + NADPH + H+ + Oxygen => Benzene-1,2,4-triol + NADP+ + H2O  (cytosol)

23. cis-2-chloro-4-carboxymethylenebut-2-en-1,4-olide cis-trans-isomerase (R04576)
   cis-2-Chloro-4-carboxymethylenebut-2-en-1,4-olide => trans-2-Chloro-4-carboxymethylenebut-2-en-1,4-olide  (cytosol)

24. gamma-hexachlorocyclohexane chloride-lyase (R05386)
   Lindane => gamma-Pentachlorocyclohexene + Hydrochloric acid  (cytosol)
   Genes: K15236

25. gamma-pentachlorocyclohexene chloride-lyase (R05387)
   gamma-Pentachlorocyclohexene => 1,3,4,6-Tetrachloro-1,4-cyclohexadiene + Hydrochloric acid  (cytosol)
   Genes: K15236

26. rxn03748 (R05448)
   2,6-Dichlorophenol + Oxygen + NADH + H+ => 2,6-Dichlorohydroquinone + NAD+ + H2O  (cytosol)

27. rxn07601 (R07794)
   2,4-Dichloroaniline + 2 H+ => 4-Chloroaniline + Hydrochloric acid  (cytosol)

28. rxn07600 (R07793)
   4-Chloroaniline + Oxygen + 2 H+ => 4-Chlorocatechol + Ammonia  (cytosol)

29. rxn02969 (R04258)
   4-Chlorocatechol + Oxygen => 3-Chloro-cis,cis-muconate  (cytosol)
   Genes: K03381

30. rxn03691 (R05390)
   3-Chloro-cis,cis-muconate => Protoanemonin + Hydrochloric acid + CO2  (cytosol)
   Genes: K01856

31. protoanemonin lactonohydrolase (R05510)
   Protoanemonin + H2O => cis-Acetylacrylate  (cytosol)
   Genes: K01061

32. catechol:oxygen 2,3-oxidoreductase (ring-opening) (R05406)
   4-Chlorocatechol + Oxygen => 5-Chloro-2-hydroxymuconic semialdehyde  (cytosol)
   Genes: K00446 or K07104

33. rxn03795 (R05504)
   5-Chloro-2-hydroxymuconic semialdehyde + H+ => 2-Hydroxymuconate semialdehyde + Cl-  (cytosol)

34. R09130
   1,2,3,4-Tetrachlorobenzene + Oxygen + NADH + H+ => cis-Chlorobenzene dihydrodiol + NAD+  (cytosol)

35. R09133
   cis-Chlorobenzene dihydrodiol + NADP+ => Tetrachlorocatechol + NADPH + H+  (cytosol)

36. tetrachlorocatechol:oxygen 1,2-oxidoreductase (R09134)
   Tetrachlorocatechol + Oxygen => Tetrachloro-cis,cis-muconate  (cytosol)
   Genes: K03381

37. 2,3,5-trichlorodienelactone lyase (decyclizing) (R09135)
   Tetrachloro-cis,cis-muconate => 2,3,5-Trichlorodienelactone + Hydrochloric acid  (cytosol)
   Genes: K01860

38. 2,3,5-trichlorodienelactone lactonohydrolase (R09136)
   2,3,5-Trichlorodienelactone + H2O => 2,3,5-Trichloromaleylacetate  (cytosol)
   Genes: K01061

39. 2,4-dichloro-3-oxoadipate:NADP+ oxidoreductase (R09138)
   2,3,5-Trichloromaleylacetate + 2 NADPH + 2 H+ => 2,4-Dichloro-3-oxoadipate + 2 NADP+ + Hydrochloric acid  (cytosol)
   Genes: K00217

40. R09139
   2,4-Dichloro-3-oxoadipate => CO2  (cytosol)

41. 2,4-dichloro-3-oxoadipate:NAD+ oxidoreductase (R09137)
   2,3,5-Trichloromaleylacetate + 2 NADH + 2 H+ => 2,4-Dichloro-3-oxoadipate + 2 NAD+ + Hydrochloric acid  (cytosol)
   Genes: K00217

42. R09132
   cis-Chlorobenzene dihydrodiol + NAD+ => Tetrachlorocatechol + NADH + H+  (cytosol)

43. 1,2,4-trichlorobenzene,NADH:oxygen oxidoreductase (1,2-hydroxylating) (R06831)
   1,2,4-Trichlorobenzene + NADH + H+ + Oxygen => 3,4,6-Trichloro-cis-1,2-dihydroxycyclohexa-3,5-diene + NAD+  (cytosol)
   Genes: K03268 or K16268 or K18089 or K18090

44. 3,4,6-trichloro-cis-1,2-dihydroxycyclohexa-3,5-diene:NAD+ oxidoreductase (R06832)
   3,4,6-Trichloro-cis-1,2-dihydroxycyclohexa-3,5-diene + NAD+ => 3,4,6-Trichlorocatechol + NADH + H+  (cytosol)
   Genes: K16269

45. catechol:oxygen 1,2-oxidoreductase (R06833)
   3,4,6-Trichlorocatechol + Oxygen => 2,3,5-Trichloro-cis,cis-muconate  (cytosol)
   Genes: K15253

46. 2-chloro-2,5-dihydro-5-oxofuran-2-acetate lyase (R06834)
   2,3,5-Trichloro-cis,cis-muconate => 2,5-Dichloro-carboxymethylenebut-2-en-4-olide + Hydrochloric acid  (cytosol)
   Genes: K01860

47. 4-carboxymethylenebut-2-en-4-olide lactonohydrolase (R06835)
   2,5-Dichloro-carboxymethylenebut-2-en-4-olide + H2O => 2,5-Dichloro-4-oxohex-2-enedioate  (cytosol)
   Genes: K01061

48. 3-oxoadipate:NAD(P)+ oxidoreductase (R06848)
   2,5-Dichloro-4-oxohex-2-enedioate + 2 NADH + 2 H+ => 2-Chloro-3-oxoadipate + Hydrochloric acid + 2 NAD+  (cytosol)
   Genes: K00217

49. rxn07171 (R06855)
   2-Chloro-3-oxoadipate => Chloroacetic acid + Succinate  (cytosol)

50. chloroacetic acid halidohydrolase (R05287)
   Chloroacetic acid + H2O => Glycolate + Hydrochloric acid  (cytosol)
   Genes: K01560 or K01561

51. rxn06927 (R05505)
   2,4-Dichlorophenoxyacetate + H+ + 2 e- => 4-Chlorophenoxyacetate + Cl-  (cytosol)

52. 4-chlorophenoxyacetate dioxygenase (R05493)
   4-Chlorophenoxyacetate + 2-Oxoglutarate + Oxygen => 4-Chlorophenol + Glyoxylate + Succinate + CO2  (cytosol)
   Genes: K06912

53. 4-chlorophenol,NADPH:oxygen oxidoreductase (6-hydroxylating) (R05441)
   4-Chlorophenol + Oxygen + NADPH + H+ => 4-Chlorocatechol + NADP+ + H2O  (cytosol)
   Genes: K10676

54. rxn11653 (R05418)
   2,4,5-Trichlorophenoxyacetic acid + Oxygen + NADH + H+ => 2,4,5-Trichlorophenol + Glyoxylate + NAD+ + H2O  (cytosol)
   Genes: K15243 or K15244

55. rxn03747 (R05447)
   2,4,5-Trichlorophenol + FADH2 + Oxygen => 2,5-Dichloro-p-benzoquinone + FAD + H2O + Cl-  (cytosol)
   Genes: K15245 or K15246

56. R11092
   2,5-Dichloro-p-benzoquinone + NADH + H+ => 2,5-Dichlorohydroquinone + NAD+  (cytosol)

57. (2R)-2-chloro-2,5-dihydro-5-oxofuran-2-acetate lyase (ring-opening) (R04259)
   2-Chloro-2,5-dihydro-5-oxofuran-2-acetate => 3-Chloro-cis,cis-muconate  (cytosol)
   Genes: K01860

58. rxn03822 (R05533)
   beta-1,2,3,4,5,6-Hexachlorocyclohexane => delta-3,4,5,6-Tetrachlorocyclohexene + 2 Cl-  (cytosol)

59. rxn03823 (R05534)
   delta-3,4,5,6-Tetrachlorocyclohexene => 5,6-Dichloro-1,3-cyclohexadiene + 2 Cl-  (cytosol)

60. rxn03824 (R05535)
   5,6-Dichloro-1,3-cyclohexadiene => Chlorobenzene + Cl- + H+  (cytosol)

61. chlorobenzene,NADH:oxygen oxidoreductase (1,2-hydroxylating) (R06856)
   Chlorobenzene + Oxygen + NADH + H+ => 3-Chloro-cis-1,2-dihydroxycyclohexa-3,5-diene + NAD+  (cytosol)
   Genes: K03268 or K16268 or K18089 or K18090

62. (1R,2R)-3-chlorocyclohexa-3,5-diene-1,2-diol:NAD+ oxidoreductase (R06857)
   3-Chloro-cis-1,2-dihydroxycyclohexa-3,5-diene + NAD+ => 3-Chlorocatechol + NADH + H+  (cytosol)
   Genes: K16269

63. 3-chlorocatechol:oxygen 1,2-oxidoreductase (decyclizing) (R07827)
   3-Chlorocatechol + Oxygen => 3-Chloro-2-hydroxymuconic semialdehyde  (cytosol)
   Genes: K00462

64. catechol:oxygen 1,2-oxidoreductase (R06839)
   3-Chlorocatechol + Oxygen => 2-Chloro-cis,cis-muconate  (cytosol)
   Genes: K15253

65. 2-chloro-2,5-dihydro-5-oxofuran-2-acetate lyase (decyclizing) (R06840)
   2-Chloro-cis,cis-muconate => trans-4-Carboxymethylenebut-2-en-4-olide + Hydrochloric acid  (cytosol)
   Genes: K01860

66. 4-carboxymethylenebut-2-en-4-olide lactonohydrolase (R06838)
   trans-4-Carboxymethylenebut-2-en-4-olide + H2O => 2-Maleylacetate  (cytosol)
   Genes: K01061

67. rxn03825 (R05536)
   5,6-Dichloro-1,3-cyclohexadiene => Benzene + 2 Cl-  (cytosol)

68. benzene,NADH:oxygen oxidoreductase (R10042)
   Benzene + Oxygen + NADH + H+ => Phenol + NAD+ + H2O  (cytosol)
   Genes: K16242 or K16243 or K16244 or K16245 or K16246 or K16249

69. phenol,NADH:oxygen oxidoreductase (2-hydroxylating) (R10043)
   Phenol + Oxygen + NADH + H+ => Catechol + NAD+ + H2O  (cytosol)
   Genes: K16242 or K16243 or K16244 or K16245 or K16246 or K16249

70. benzene,NADH:oxygene 1,2-oxidoreductase (R03543)
   Benzene + Oxygen + NADH + H+ => cis-1,2-Dihydrobenzene-1,2-diol + NAD+  (cytosol)
   Genes: K03268 or K16268 or K18089 or K18090

71. cis-1,2-dihydrobenzene-1,2-diol:NAD+ oxidoreductase (R00812)
   cis-1,2-Dihydrobenzene-1,2-diol + NAD+ => Catechol + NADH + H+  (cytosol)
   Genes: K16269

72. beta-hexachlorocyclohexane halidohydrolase (R07669)
   beta-1,2,3,4,5,6-Hexachlorocyclohexane + H2O => beta-2,3,4,5,6-Pentachlorocyclohexanol + Hydrochloric acid  (cytosol)
   Genes: K01563

73. beta-2,3,4,5,6-pentachlorocyclohexanol halidohydrolase (R07670)
   beta-2,3,4,5,6-Pentachlorocyclohexanol + H2O => beta-2,3,5,6-Tetrachloro-1,4-cyclohexanediol + Hydrochloric acid  (cytosol)
   Genes: K01563

74. 2,4-dichlorophenoxyacetate dioxygenase (R05419)
   2,4-Dichlorophenoxyacetate + 2-Oxoglutarate + Oxygen => 2,4-Dichlorophenol + Glyoxylate + Succinate + CO2  (cytosol)
   Genes: K06912

75. 2,4-dichlorophenol,NADPH:oxygen oxidoreductase(6-hydroxylating) (R03997)
   2,4-Dichlorophenol + Oxygen + NADPH + H+ => 3,5-Dichlorocatechol + NADP+ + H2O  (cytosol)
   Genes: K10676

76. rxn03707 (R05407)
   3,5-Dichlorocatechol + Oxygen => 2,4-Dichloro-cis,cis-muconate  (cytosol)
   Genes: K15253

77. rxn03694 (R05393)
   2,4-Dichloro-cis,cis-muconate => trans-2-Chloro-4-carboxymethylenebut-2-en-1,4-olide + Hydrochloric acid  (cytosol)

78. 2,4,6-trichlorophenol,FADH2:oxygen oxidoreductase (dechlorinating) (R05449)
   2,4,6-Trichlorophenol + FADH2 + Oxygen => 2,6-Dichloro-p-benzoquinone + FAD + H2O + Cl-  (cytosol)
   Genes: K15245 or K15246 or K24293

79. R11091
   2,6-Dichloro-p-benzoquinone + NADH + H+ => 2,6-Dichlorohydroquinone + NAD+  (cytosol)

80. rxn04664 (R06849)
   1,2,4-Trichlorobenzene => 1,4-Dichlorobenzene  (cytosol)

81. 1,4-dichlorobenzene,NADH:oxygen oxidoreductase (1,2-hydroxylating) (R05429)
   1,4-Dichlorobenzene + Oxygen + NADH + H+ => 3,6-Dichloro-cis-1,2-dihydroxycyclohexa-3,5-diene + NAD+  (cytosol)
   Genes: K03268 or K16268 or K18089 or K18090

82. 3,6-dichloro-cis-1,2-dihydroxycyclohexa-3,5-diene:NAD+ oxidoreductase (R05397)
   3,6-Dichloro-cis-1,2-dihydroxycyclohexa-3,5-diene + NAD+ => 3,6-Dichlorocatechol + NADH + H+  (cytosol)
   Genes: K16269

83. rxn03709 (R05409)
   3,6-Dichlorocatechol + Oxygen => 2,5-Dichloro-cis,cis-muconate  (cytosol)
   Genes: K15253

84. rxn07170 (R06850)
   1,4-Dichlorobenzene => Chlorobenzene  (cytosol)

85. rxn03560 (R05246)
   Hydroquinone + Oxygen => cis,cis-4-Hydroxymuconic semialdehyde  (cytosol)
   Genes: K15240

86. 4-hydroxymuconic-semialdehyde:NAD+ oxidoreductase (R05236)
   cis,cis-4-Hydroxymuconic semialdehyde + NAD+ + H2O => 2-Maleylacetate + NADH + H+  (cytosol)

87. R09131
   1,2,3,4-Tetrachlorobenzene + Oxygen + NADPH + H+ => cis-Chlorobenzene dihydrodiol + NADP+  (cytosol)

88. rxn03801 (R05511)
   cis-2-Chloro-4-carboxymethylenebut-2-en-1,4-olide + H2O => 2-Chloromaleylacetate  (cytosol)
   Genes: K01061

89. pentachlorophenol,NADPH:oxygen oxidoreductase (hydroxylating, dechloronating) (R03982)
   Pentachlorophenol + Oxygen + NADPH + H+ => Chloranil + Cl- + NADP+ + H2O  (cytosol)
   Genes: K03391